Exchange and demand reactions in Kingella kingae
Subsystem of KBase model GCF_001458475.1, a genome-scale metabolic model of Kingella kingae. It holds 97 reactions.

Boundary reactions, extracellular space, leaves the system: Gly-Gln; Gly-Cys; L-Aspartate; D-Mannitol; L-methionine R-oxide; Deoxyguanosine; Gly-Met; Taurine; Thymidine; Spermidine; Inosine; gly-asp-L; N-Acetyl-D-glucosamine; L-Alanine; Fumarate; Deoxycytidine; Gly-Phe; Thiamin; D-Methionine; Sorbitol; Hg2+; Sucrose; Maltose; Ala-His; Adenosine; Uracil; Ursin; Uridine; Cys-Gly; L-Malate; L-Glutamine; Ala-Gln; Cd2+; BIOT; L-alanylglycine; Ala-Leu; L-Methionine S-oxide; L-Glutamate; GLUM; Pb; L-Methionine; CO2; Succinate; Gly-Tyr; Galactose; ala-L-asp-L; Gly-Leu; ala-L-glu-L; Nitrate; gly-glu-L; Cytidine; Deoxyadenosine; met-L-ala-L; ocdca; Deoxyinosine; Palmitate; 4-Hydroxy-benzylalcohol; gly-pro-L; Myristic acid; PPi; Putrescine; TRHL; L-Proline; Deoxyuridine; Glycine; Salicin; Dulcose; D-Mannose; L-Lactate; Nicotinamide ribonucleotide; HYXN; L-Asparagine; Choline; Glycolaldehyde; ala-L-Thr-L; Fe(III)dicitrate; gly-asn-L; Citrate; D-Fructose.
Boundary reactions, extracellular space, both ways: Ca2+; O2; H+; Sulfate; Cl-; Mn2+; fe3; K+; Co2+; Phosphate; Cu2+; Zn2+; Mg; D-Glucose; NH3; Na+; H2O.
Boundary reactions, cytosol, leaves the system: Biomass.